A KEGG organism pathway
Organism: Buchnera aphidicola Ak (Acyrthosiphon kondoi) (Prokaryotes > Bacteria > Enterobacteria > Buchnera) (part 3 of 3)
Genes are placed on KEGG's reference pathway by orthology. The organism may not use every step.

Further reactions:
* Deamino-NAD+ <=> NAD+. ATP + Deamino-NAD+ + Ammonia <=> AMP + Diphosphate + NAD+ (R00189, EC 6.3.1.5). Catalysed by NAD+ synthase: nadE (BAKON_174).
* Enzyme N6-(dihydrolipoyl)lysine <=> Enzyme N6-(lipoyl)lysine. Enzyme N6-(dihydrolipoyl)lysine + NAD+ <=> Enzyme N6-(lipoyl)lysine + NADH + H+ (R07618, EC 1.8.1.4). Catalysed by dihydrolipoyl dehydrogenase: lpdA.
* Sirohydrochlorin <=> Siroheme. Siroheme + 2 H+ <=> Fe2+ + Sirohydrochlorin (R02864, EC 4.99.1.4). Catalysed by uroporphyrin-III C-methyltransferase / precorrin-2 dehydrogenase / sirohydrochlorin ferrochelatase: cysG.
* N-Acetyl-L-citrulline <=> L-Citrulline. N-Acetyl-L-citrulline + H2O <=> Acetate + L-Citrulline (R09107, EC 3.5.1.16). Catalysed by acetylornithine deacetylase: argE.
* Anthraniloyl-CoA <=> 2-Methylquinolin-4-ol. Anthraniloyl-CoA + 2 Malonyl-CoA <=> 2-Methylquinolin-4-ol + 3 CO2 + 3 CoA (R12049, EC 2.3.1.-). Catalysed by acyl carrier protein: acpP (BAKON_354).
* Indoleglycerol phosphate <=> Indole. Indoleglycerol phosphate <=> Indole + D-Glyceraldehyde 3-phosphate (R02340, EC 4.2.1.20). Catalysed by tryptophan synthase alpha chain: trpA; tryptophan synthase beta chain: trpB.
* 3-Methyl-2-oxobutanoic acid <=> 2-Dehydropantoate. 5,10-Methylenetetrahydrofolate + 3-Methyl-2-oxobutanoic acid + H2O <=> Tetrahydrofolate + 2-Dehydropantoate (R01226, EC 2.1.2.11). Catalysed by 3-methyl-2-oxobutanoate hydroxymethyltransferase: panB (BAKON_198).
* Pantetheine 4'-phosphate <=> Dephospho-CoA. ATP + Pantetheine 4'-phosphate <=> Diphosphate + Dephospho-CoA (R03035, EC 2.7.7.3). Catalysed by pantetheine-phosphate adenylyltransferase: coaD (BAKON_591).
* 5,10-Methylenetetrahydrofolate <=> 5-Methyltetrahydrofolate. 5-Methyltetrahydrofolate + NAD+ <=> 5,10-Methylenetetrahydrofolate + NADH + H+ (R07168, EC 1.5.1.54). Catalysed by methylenetetrahydrofolate reductase (NADH): metF (BAKON_046).
* 2-Oxo-3-hydroxy-4-phosphobutanoate <=> O-Phospho-4-hydroxy-L-threonine. O-Phospho-4-hydroxy-L-threonine + 2-Oxoglutarate <=> 2-Oxo-3-hydroxy-4-phosphobutanoate + L-Glutamate (R05085, EC 2.6.1.52). Catalysed by phosphoserine aminotransferase: serC (BAKON_314).
* Inosine <=> Hypoxanthine. Inosine + Orthophosphate <=> Hypoxanthine + alpha-D-Ribose 1-phosphate (R01863, EC 2.4.2.1). Catalysed by purine-nucleoside phosphorylase: deoD.
* S-Adenosyl-L-homocysteine <=> S-Ribosyl-L-homocysteine. S-Adenosyl-L-homocysteine + H2O <=> S-Ribosyl-L-homocysteine + Adenine (R00194, EC 3.2.2.9). Catalysed by adenosylhomocysteine nucleosidase: mtn.
* Sedoheptulose 7-phosphate <=> D-glycero-beta-D-manno-Heptose 7-phosphate (R05645, EC 5.3.1.28). Catalysed by D-sedoheptulose 7-phosphate isomerase: lpcA (BAKON_252).
* L-Tyrosine <=> 3-(4-Hydroxyphenyl)pyruvate. L-Tyrosine + 2-Oxoglutarate <=> 3-(4-Hydroxyphenyl)pyruvate + L-Glutamate (R00734, EC 2.6.1.9). Catalysed by histidinol-phosphate aminotransferase: hisC.
* (R)-Pantoate + beta-Alanine <=> Pantothenate. ATP + (R)-Pantoate + beta-Alanine <=> AMP + Diphosphate + Pantothenate (R02473, EC 6.3.2.1). Catalysed by pantoate--beta-alanine ligase: panC (BAKON_197).
* Dephospho-CoA <=> CoA. ATP + Dephospho-CoA <=> ADP + CoA (R00130, EC 2.7.1.24). Catalysed by dephospho-CoA kinase: coaE (BAKON_204).
* 8-Amino-7-(carboxyamino)nonanoate <=> Dethiobiotin. 8-Amino-7-(carboxyamino)nonanoate + ATP <=> Dethiobiotin + ADP + Orthophosphate (R12934, EC 6.3.3.3). Catalysed by dethiobiotin synthetase: bioD.
* GMP <=> GDP. ATP + GMP <=> ADP + GDP (R00332, EC 2.7.4.8). Catalysed by guanylate kinase: gmk (BAKON_437).
* 1D-myo-Inositol 3-phosphate <=> myo-Inositol. 1D-myo-Inositol 3-phosphate + H2O <=> myo-Inositol + Orthophosphate (R01187, EC 3.1.3.25). Catalysed by myo-inositol-1(or 4)-monophosphatase: suhB (BAKON_287).
* Dihydrolipoylprotein <=> Lipoylprotein. Dihydrolipoylprotein + NAD+ <=> Lipoylprotein + NADH + H+ (R03815, EC 1.8.1.4). Catalysed by dihydrolipoyl dehydrogenase: lpdA.
* Sedoheptulose 7-phosphate <=> D-glycero-alpha-D-manno-Heptose 7-phosphate (R09769, EC 5.3.1.28). Catalysed by D-sedoheptulose 7-phosphate isomerase: lpcA.
* 3-Phosphonooxypyruvate <=> O-Phospho-L-serine. O-Phospho-L-serine + 2-Oxoglutarate <=> 3-Phosphonooxypyruvate + L-Glutamate (R04173, EC 2.6.1.52). Catalysed by phosphoserine aminotransferase: serC.
* Chorismate <=> Prephenate (R01715, EC 5.4.99.5). Catalysed by chorismate mutase / prephenate dehydratase: pheA (BAKON_395).
* Prephenate <=> Phenylpyruvate. Prephenate <=> Phenylpyruvate + H2O + CO2 (R01373, EC 4.2.1.51). Catalysed by chorismate mutase / prephenate dehydratase: pheA.
* Phenylpyruvate <=> L-Phenylalanine. L-Phenylalanine + 2-Oxoglutarate <=> Phenylpyruvate + L-Glutamate (R00694, EC 2.6.1.9). Catalysed by histidinol-phosphate aminotransferase: hisC.
* L-Arogenate <=> L-Phenylalanine. L-Arogenate <=> L-Phenylalanine + H2O + CO2 (R00691, EC 4.2.1.51). Catalysed by chorismate mutase / prephenate dehydratase: pheA.
* Ubiquinone + NADH + H+ => Ubiquinol + NAD+. Ubiquinone + NADH + H+ + 4 H+ <=> Ubiquinol + NAD+ + 4 H+ (R11945, EC 7.1.1.2). Catalysed by NADH-quinone oxidoreductase subunit A: nuoA (BAKON_153); NADH-quinone oxidoreductase subunit B: nuoB (BAKON_154); NADH-quinone oxidoreductase subunit E: nuoE (BAKON_156); NADH-quinone oxidoreductase subunit F: nuoF (BAKON_157); NADH-quinone oxidoreductase subunit G: nuoG (BAKON_158); NADH-quinone oxidoreductase subunit H: nuoH (BAKON_159); NADH-quinone oxidoreductase subunit I: nuoI (BAKON_160); NADH-quinone oxidoreductase subunit J: nuoJ (BAKON_161); NADH-quinone oxidoreductase subunit K: nuoK (BAKON_162); NADH-quinone oxidoreductase subunit L: nuoL (BAKON_163); NADH-quinone oxidoreductase subunit M: nuoM (BAKON_164); NADH-quinone oxidoreductase subunit N: nuoN (BAKON_165); NADH-quinone oxidoreductase subunit C/D: nuoCD (BAKON_155).
* D-Ribose 5-phosphate <=> 5-Phospho-alpha-D-ribose 1-diphosphate. ATP + D-Ribose 5-phosphate <=> AMP + 5-Phospho-alpha-D-ribose 1-diphosphate (R01049, EC 2.7.6.1). Catalysed by ribose-phosphate pyrophosphokinase: prs (BAKON_169).
* 2-Oxoadipate <=> Glutaryl-CoA. 2-Oxoadipate + CoA + NAD+ <=> Glutaryl-CoA + CO2 + NADH + H+ (R01933, EC 1.2.1.-). Catalysed by dihydrolipoyl dehydrogenase: lpdA; 2-oxoglutarate dehydrogenase E2 component (dihydrolipoamide succinyltransferase): sucB (BAKON_305).
* Malonyl-[acyl-carrier protein] + Hexadecanoyl-[acp] <=> 3-Oxostearoyl-[acp]. Hexadecanoyl-[acp] + Malonyl-[acyl-carrier protein] <=> 3-Oxostearoyl-[acp] + Acyl-carrier protein + CO2 (R07762, EC 2.3.1.41). Catalysed by 3-oxoacyl-[acyl-carrier-protein] synthase I: fabB.
* 3-Oxostearoyl-[acp] <=> (3R)-3-Hydroxyoctadecanoyl-[acyl-carrier protein]. 3-Oxostearoyl-[acp] + NADPH + H+ <=> (3R)-3-Hydroxyoctadecanoyl-[acyl-carrier protein] + NADP+ (R07763, EC 1.1.1.100). Catalysed by 3-oxoacyl-[acyl-carrier protein] reductase: fabG.
* (3R)-3-Hydroxyoctadecanoyl-[acyl-carrier protein] <=> (2E)-Octadecenoyl-[acp]. (3R)-3-Hydroxyoctadecanoyl-[acyl-carrier protein] <=> (2E)-Octadecenoyl-[acp] + H2O (R07764, EC 2.3.1.-, 4.2.1.-). Catalysed by 3-hydroxyacyl-[acyl-carrier-protein] dehydratase: fabZ.
* (2E)-Octadecenoyl-[acp] <=> Octadecanoyl-[acyl-carrier protein]. (2E)-Octadecenoyl-[acp] + NADH + H+ <=> Octadecanoyl-[acyl-carrier protein] + NAD+ (R07765, EC 1.3.1.9). Catalysed by enoyl-[acyl-carrier protein] reductase I: fabI.
* CoA <=> Acyl-carrier protein. CoA + Apo-[acyl-carrier protein] <=> Adenosine 3',5'-bisphosphate + Acyl-carrier protein (R01625, EC 2.7.8.7). Catalysed by holo-[acyl-carrier protein] synthase: acpS (BAKON_258).
* Propanoyl-CoA <=> Propanoyl phosphate. Propanoyl-CoA + Orthophosphate <=> Propanoyl phosphate + CoA (R00921, EC 2.3.1.8). Catalysed by phosphate acetyltransferase: pta.
* L-Glutamate <=> L-Glutamine. L-Glutamine + H2O <=> L-Glutamate + Ammonia (R00256, EC 6.3.5.5). Catalysed by carbamoyl-phosphate synthase large subunit: carB; carbamoyl-phosphate synthase small subunit: carA.
* L-Glutamate <=> D-Glutamate (R00260, EC 5.1.1.3). Catalysed by glutamate racemase: murI (BAKON_562).
* Pyruvate <=> Acetyl-CoA. Pyruvate + CoA + NAD+ <=> Acetyl-CoA + CO2 + NADH + H+ (R00209, EC 1.2.1.104). Catalysed by pyruvate dehydrogenase E1 component: aceE (BAKON_206); dihydrolipoyl dehydrogenase: lpdA; pyruvate dehydrogenase E2 component (dihydrolipoyllysine-residue acetyltransferase): aceF (BAKON_207).
* D-Alanine <=> D-Alanyl-D-alanine. ATP + 2 D-Alanine <=> ADP + Orthophosphate + D-Alanyl-D-alanine (R01150, EC 6.3.2.4). Catalysed by D-alanine-D-alanine ligase: ddl (BAKON_215).
* L-Cysteine + [Enzyme]-cysteine <=> [Enzyme]-S-sulfanylcysteine. [Enzyme]-cysteine + L-Cysteine <=> [Enzyme]-S-sulfanylcysteine + L-Alanine (R07460, EC 2.8.1.7). Catalysed by cysteine desulfurase: iscS (BAKON_610).
* Phosphoenolpyruvate <=> Pyruvate. Nucleoside triphosphate + Pyruvate <=> NDP + Phosphoenolpyruvate (R02320, EC 2.7.1.40). Catalysed by pyruvate kinase: pykA.
* 2-Oxoglutarate <=> Succinyl-CoA. 2-Oxoglutarate + CoA + NAD+ <=> Succinyl-CoA + CO2 + NADH + H+ (R08549, EC 1.2.1.105). Catalysed by 2-oxoglutarate dehydrogenase E1 component: sucA (BAKON_304); dihydrolipoyl dehydrogenase: lpdA; 2-oxoglutarate dehydrogenase E2 component (dihydrolipoamide succinyltransferase): sucB.
* GDP <=> GTP. GTP + Pyruvate <=> GDP + Phosphoenolpyruvate (R00430, EC 2.7.1.40). Catalysed by pyruvate kinase: pykA.
* Guanine <=> GMP. GMP + Diphosphate <=> Guanine + 5-Phospho-alpha-D-ribose 1-diphosphate (R01229, EC 2.4.2.22, 2.4.2.8). Catalysed by hypoxanthine phosphoribosyltransferase: hpt (BAKON_196); xanthine phosphoribosyltransferase: gpt (BAKON_253).
* Xanthine <=> Xanthosine 5'-phosphate. Xanthosine 5'-phosphate + Diphosphate <=> Xanthine + 5-Phospho-alpha-D-ribose 1-diphosphate (R02142, EC 2.4.2.22, 2.4.2.8). Catalysed by hypoxanthine phosphoribosyltransferase: hpt; xanthine phosphoribosyltransferase: gpt.
* Xanthosine <=> Xanthine. Xanthosine + Orthophosphate <=> Xanthine + alpha-D-Ribose 1-phosphate (R02297, EC 2.4.2.1). Catalysed by purine-nucleoside phosphorylase: deoD.
* Deoxyguanosine <=> Guanine. Deoxyguanosine + Orthophosphate <=> Guanine + 2-Deoxy-D-ribose 1-phosphate (R01969, EC 2.4.2.1). Catalysed by purine-nucleoside phosphorylase: deoD.
* Dihydrofolate <=> Folate. Dihydrofolate + NAD+ <=> Folate + NADH + H+ (R02235, EC 1.5.1.3). Catalysed by dihydrofolate reductase: folA.
* Folate <=> Tetrahydrofolate. Tetrahydrofolate + 2 NAD+ <=> Folate + 2 NADH + 2 H+ (R00937, EC 1.5.1.3). Catalysed by dihydrofolate reductase: folA.
* Tetrahydrofolate <=> 10-Formyltetrahydrofolate. L-Methionyl-tRNA + 10-Formyltetrahydrofolate <=> Tetrahydrofolate + N-Formylmethionyl-tRNA (R03940, EC 2.1.2.9). Catalysed by methionyl-tRNA formyltransferase: fmt (BAKON_502).
* Folate <=> Tetrahydrofolate. Tetrahydrofolate + 2 NADP+ <=> Folate + 2 NADPH + 2 H+ (R00940, EC 1.5.1.3). Catalysed by dihydrofolate reductase: folA.
* Dihydrofolate <=> Folate. Dihydrofolate + NADP+ <=> Folate + NADPH + H+ (R02236, EC 1.5.1.3). Catalysed by dihydrofolate reductase: folA.
* P1,P4-Bis(5'-adenosyl)tetraphosphate <=> ADP. P1,P4-Bis(5'-adenosyl)tetraphosphate + H2O <=> 2 ADP (R00125, EC 3.6.1.41). Catalysed by bis(5'-nucleosyl)-tetraphosphatase (symmetrical): apaH (BAKON_141).
* Adenosine <=> Adenine. Adenosine + Orthophosphate <=> Adenine + alpha-D-Ribose 1-phosphate (R01561, EC 2.4.2.1). Catalysed by purine-nucleoside phosphorylase: deoD.
* dATP <=> dADP. dATP + Pyruvate <=> dADP + Phosphoenolpyruvate (R01138, EC 2.7.1.40). Catalysed by pyruvate kinase: pykA.
* dADP <=> dAMP. ATP + dAMP <=> ADP + dADP (R01547, EC 2.7.4.3). Catalysed by adenylate kinase: adk.
* Deoxyadenosine <=> Adenine. Deoxyadenosine + Orthophosphate <=> Adenine + 2-Deoxy-D-ribose 1-phosphate (R02557, EC 2.4.2.1). Catalysed by purine-nucleoside phosphorylase: deoD.
* Hypoxanthine <=> Deoxyinosine. Deoxyinosine + Orthophosphate <=> Hypoxanthine + 2-Deoxy-D-ribose 1-phosphate (R02748, EC 2.4.2.1). Catalysed by purine-nucleoside phosphorylase: deoD.
* IMP <=> Hypoxanthine. IMP + Diphosphate <=> Hypoxanthine + 5-Phospho-alpha-D-ribose 1-diphosphate (R01132, EC 2.4.2.8). Catalysed by hypoxanthine phosphoribosyltransferase: hpt.
* IMP <=> GMP. IMP + Ammonia + NADP+ <=> GMP + NADPH + H+ (R01134, EC 1.7.1.7). Catalysed by GMP reductase: guaC (BAKON_205).
* Dimethylallyl diphosphate <=> tRNA containing 6-isopentenyladenosine. Dimethylallyl diphosphate + tRNA adenine <=> Diphosphate + tRNA containing 6-isopentenyladenosine (R01122, EC 2.5.1.75). Catalysed by tRNA dimethylallyltransferase: miaA (BAKON_577).
* D-Fructose 1-phosphate <=> Glycerone phosphate. D-Fructose 1-phosphate <=> Glycerone phosphate + D-Glyceraldehyde (R02568, EC 4.1.2.13). Catalysed by fructose-bisphosphate aldolase, class II: fba.
* alpha-D-Glucose 6-phosphate <=> alpha-D-Glucose. Protein N(pi)-phospho-L-histidine + D-Glucose <=> Protein histidine + alpha-D-Glucose 6-phosphate (R02738, EC 2.7.1.199). Catalysed by sugar PTS system EIIA component: crr (BAKON_063); glucose PTS system EIICB or EIICBA component: ptsG (BAKON_358).
* CDP <=> CMP. ATP + CMP <=> ADP + CDP (R00512, EC 2.7.4.25). Catalysed by CMP/dCMP kinase: cmk (BAKON_312).
* dCTP <=> dUTP. dCTP + H2O <=> dUTP + Ammonia (R02325, EC 3.5.4.13). Catalysed by dCTP deaminase: dcd (BAKON_107).
* dUDP <=> dUMP. ATP + dUMP <=> ADP + dUDP (R02098, EC 2.7.4.9). Catalysed by dTMP kinase: tmk.
* L-Serine <=> 5,10-Methylenetetrahydromethanopterin. L-Serine + 5,6,7,8-Tetrahydromethanopterin <=> 5,10-Methylenetetrahydromethanopterin + Glycine + H2O (R09099, EC 2.1.2.1). Catalysed by glycine hydroxymethyltransferase: glyA.
* Heme <=> Heme O. Heme + H2O + trans,trans-Farnesyl diphosphate <=> Heme O + Diphosphate (R07411, EC 2.5.1.141). Catalysed by heme o synthase: cyoE (BAKON_471).
* alpha-D-Ribose 1-phosphate <=> D-Ribose 5-phosphate (R01057, EC 5.4.2.7). Catalysed by phosphopentomutase: deoB (BAKON_548).
* Thiamin diphosphate <=> Thiamin triphosphate. Thiamin diphosphate + ADP <=> Thiamin triphosphate + AMP (R11319, EC 2.7.4.3). Catalysed by adenylate kinase: adk.
* Inositol 1-phosphate <=> myo-Inositol. Inositol 1-phosphate + H2O <=> myo-Inositol + Orthophosphate (R01185, EC 3.1.3.25). Catalysed by myo-inositol-1(or 4)-monophosphatase: suhB.
* Links Ubiquinol and Ubiquinone. 2 Ubiquinol + Oxygen + 8 H+ <=> 2 Ubiquinone + 2 H2O + 8 H+ (R11335, EC 7.1.1.3). Catalysed by cytochrome o ubiquinol oxidase subunit II: cyoA (BAKON_475); cytochrome o ubiquinol oxidase subunit I: cyoB (BAKON_474).
* meso-2,6-Diaminoheptanedioate <=> UDP-N-acetylmuramoyl-L-alanyl-gamma-D-glutamyl-meso-2,6-diaminopimelate. ATP + UDP-N-acetylmuramoyl-L-alanyl-D-glutamate + meso-2,6-Diaminoheptanedioate <=> ADP + Orthophosphate + UDP-N-acetylmuramoyl-L-alanyl-gamma-D-glutamyl-meso-2,6-diaminopimelate (R02788, EC 6.3.2.13). Catalysed by UDP-N-acetylmuramoyl-L-alanyl-D-glutamate--2,6-diaminopimelate ligase: murE (BAKON_222).
* UDP-N-acetylmuramoyl-L-alanyl-D-glutamyl-6-carboxy-L-lysyl-D-alanyl-D-alanine <=> Undecaprenyl-diphospho-N-acetylmuramoyl-L-alanyl-D-glutamyl-meso-2,6-diaminopimeloyl-D-alanyl-D-alanine. UDP-N-acetylmuramoyl-L-alanyl-D-glutamyl-6-carboxy-L-lysyl-D-alanyl-D-alanine + di-trans,poly-cis-Undecaprenyl phosphate <=> UMP + Undecaprenyl-diphospho-N-acetylmuramoyl-L-alanyl-D-glutamyl-meso-2,6-diaminopimeloyl-D-alanyl-D-alanine (R05630, EC 2.7.8.13). Catalysed by phospho-N-acetylmuramoyl-pentapeptide-transferase: mraY (BAKON_220).
* Undecaprenyl-diphospho-N-acetylmuramoyl-L-alanyl-D-glutamyl-meso-2,6-diaminopimeloyl-D-alanyl-D-alanine <=> Undecaprenyl-diphospho-N-acetylmuramoyl-(N-acetylglucosamine)-L-alanyl-D-glutamyl-meso-2,6-diaminopimeloyl-D-alanyl-D-alanine. Undecaprenyl-diphospho-N-acetylmuramoyl-L-alanyl-D-glutamyl-meso-2,6-diaminopimeloyl-D-alanyl-D-alanine + UDP-N-acetyl-alpha-D-glucosamine <=> Undecaprenyl-diphospho-N-acetylmuramoyl-(N-acetylglucosamine)-L-alanyl-D-glutamyl-meso-2,6-diaminopimeloyl-D-alanyl-D-alanine + UDP (R05032, EC 2.4.1.227). Catalysed by UDP-N-acetylglucosamine--N-acetylmuramyl-(pentapeptide) pyrophosphoryl-undecaprenol N-acetylglucosamine transferase: murG (BAKON_217).
* Nicotinate D-ribonucleotide <=> Nicotinate. Nicotinate D-ribonucleotide + Diphosphate + ADP + Orthophosphate <=> Nicotinate + 5-Phospho-alpha-D-ribose 1-diphosphate + ATP + H2O + H+ (R01724, EC 6.3.4.21). Catalysed by nicotinate phosphoribosyltransferase: pncB (BAKON_363).
* Nicotinate D-ribonucleoside <=> Nicotinate. Nicotinate D-ribonucleoside + Orthophosphate <=> Nicotinate + alpha-D-Ribose 1-phosphate + H+ (R02295, EC 2.4.2.1). Catalysed by purine-nucleoside phosphorylase: deoD.
* NAD+ <=> NADP+. ATP + NAD+ <=> ADP + NADP+ (R00104, EC 2.7.1.23). Catalysed by NAD+ kinase: nadK (BAKON_185).
* dGDP <=> dGTP. dGTP + Pyruvate <=> dGDP + Phosphoenolpyruvate (R01858, EC 2.7.1.40). Catalysed by pyruvate kinase: pykA.
* dGDP <=> dGMP. ATP + dGMP <=> ADP + dGDP (R02090, EC 2.7.4.8). Catalysed by guanylate kinase: gmk.
* dCDP <=> dCMP. ATP + dCMP <=> ADP + dCDP (R01665, EC 2.7.4.25). Catalysed by CMP/dCMP kinase: cmk.
* Indole <=> L-Tryptophan. L-Serine + Indole <=> L-Tryptophan + H2O (R00674, EC 4.2.1.20). Catalysed by tryptophan synthase alpha chain: trpA; tryptophan synthase beta chain: trpB.
* O-Phospho-L-serine <=> L-Cysteine. O-Phospho-L-serine + Hydrogen sulfide <=> L-Cysteine + Orthophosphate (R07274, EC 2.5.1.47). Catalysed by cysteine synthase: cysK.
* 7,8-Diaminononanoate <=> 8-Amino-7-(carboxyamino)nonanoate. 7,8-Diaminononanoate + CO2 <=> 8-Amino-7-(carboxyamino)nonanoate (R12933, EC 6.3.3.3). Catalysed by dethiobiotin synthetase: bioD.
* Tetrahydrobiopterin <=> 7,8-Dihydrobiopterin. Tetrahydrobiopterin + NADP+ <=> 7,8-Dihydrobiopterin + NADPH + H+ (R11765, EC 1.5.1.3). Catalysed by dihydrofolate reductase: folA.
* Propanoate <=> Propanoyl phosphate. ATP + Propanoate <=> ADP + Propanoyl phosphate (R01353, EC 2.7.2.1). Catalysed by acetate kinase: ackA.
* D-Tagatose 6-phosphate <=> D-Tagatose 1,6-bisphosphate. D-Tagatose 6-phosphate + ATP <=> D-Tagatose 1,6-bisphosphate + ADP (R03236, EC 2.7.1.11). Catalysed by 6-phosphofructokinase 1: pfkA.
* D-Tagatose 6-phosphate <=> D-Tagatose 1,6-bisphosphate. CTP + D-Tagatose 6-phosphate <=> CDP + D-Tagatose 1,6-bisphosphate (R03237, EC 2.7.1.11). Catalysed by 6-phosphofructokinase 1: pfkA.
* D-Tagatose 6-phosphate <=> D-Tagatose 1,6-bisphosphate. UTP + D-Tagatose 6-phosphate <=> UDP + D-Tagatose 1,6-bisphosphate (R03238, EC 2.7.1.11). Catalysed by 6-phosphofructokinase 1: pfkA.
* D-Tagatose 6-phosphate <=> D-Tagatose 1,6-bisphosphate. ITP + D-Tagatose 6-phosphate <=> IDP + D-Tagatose 1,6-bisphosphate (R03239, EC 2.7.1.11). Catalysed by 6-phosphofructokinase 1: pfkA.
* myo-Inositol 4-phosphate <=> myo-Inositol. myo-Inositol 4-phosphate + H2O <=> myo-Inositol + Orthophosphate (R01186, EC 3.1.3.25). Catalysed by myo-inositol-1(or 4)-monophosphatase: suhB.
* 3'-Phosphoadenylyl sulfate <=> Adenylyl sulfate. 3'-Phosphoadenylyl sulfate + H2O <=> Adenylyl sulfate + Orthophosphate (R00508, EC 3.1.3.7). Catalysed by 3'(2'), 5'-bisphosphate nucleotidase: cysQ (BAKON_569).
* Cardiolipin <=> Phosphatidylglycerol. 2 Phosphatidylglycerol <=> Cardiolipin + Glycerol (R07390, EC 2.7.8.-). Catalysed by cardiolipin synthase A/B: cls (BAKON_275).
* D-Glucose 6-phosphate <=> D-Fructose 6-phosphate (R00771, EC 5.3.1.9). Catalysed by glucose-6-phosphate isomerase: pgi.
* Cys-Gly <=> Glycine + L-Cysteine. Cys-Gly + H2O <=> L-Cysteine + Glycine (R00899, EC 3.4.11.1). Catalysed by leucyl aminopeptidase: pepA (BAKON_370).
* R-S-Cysteinylglycine <=> S-Substituted L-cysteine. R-S-Cysteinylglycine + H2O <=> S-Substituted L-cysteine + Glycine (R04951, EC 3.4.11.1). Catalysed by leucyl aminopeptidase: pepA.
* L-Asparagine <=> L-Aspartate. L-Asparagine + H2O <=> L-Aspartate + Ammonia (R00485, EC 3.5.1.1). Catalysed by L-asparaginase: ansA (BAKON_550).
* Acyl-[acyl-carrier protein] <=> trans-2,3-Dehydroacyl-[acyl-carrier protein]. Acyl-[acyl-carrier protein] + NADP+ <=> trans-2,3-Dehydroacyl-[acyl-carrier protein] + NADPH + H+ (R01404, EC 1.3.1.10). Catalysed by enoyl-[acyl-carrier protein] reductase I: fabI.
* (R)-S-Lactoylglutathione <=> (R)-Lactate. (R)-S-Lactoylglutathione + H2O <=> Glutathione + (R)-Lactate (R01736, EC 3.1.2.6). Catalysed by hydroxyacylglutathione hydrolase: gloB (BAKON_248).
* D-Mannitol 1-phosphate <=> D-Fructose 6-phosphate. D-Mannitol 1-phosphate + NAD+ <=> D-Fructose 6-phosphate + NADH + H+ (R00758, EC 1.1.1.17). Catalysed by mannitol-1-phosphate 5-dehydrogenase: mtlD (BAKON_579).
* Nicotinamide-beta-riboside <=> Nicotinamide. Nicotinamide-beta-riboside + Orthophosphate <=> Nicotinamide + alpha-D-Ribose 1-phosphate (R02294, EC 2.4.2.1). Catalysed by purine-nucleoside phosphorylase: deoD.
* Nicotinamide D-ribonucleotide <=> NAD+. ATP + Nicotinamide D-ribonucleotide <=> Diphosphate + NAD+ (R00137, EC 2.7.7.18). Catalysed by nicotinate-nucleotide adenylyltransferase: nadD.
* Deoxyuridine <=> Uracil. Deoxyuridine + Orthophosphate <=> Uracil + 2-Deoxy-D-ribose 1-phosphate (R02484, EC 2.4.2.1). Catalysed by purine-nucleoside phosphorylase: deoD.
* Mannitol <=> D-Mannitol 1-phosphate. Protein N(pi)-phospho-L-histidine + Mannitol <=> Protein histidine + D-Mannitol 1-phosphate (R02704, EC 2.7.1.197). Catalysed by mannitol PTS system EIICBA or EIICB component: mtlA (BAKON_580).
* beta-D-Fructose 6-phosphate <=> alpha-D-Glucose 6-phosphate. alpha-D-Glucose 6-phosphate <=> beta-D-Fructose 6-phosphate (R02740, EC 5.3.1.9). Catalysed by glucose-6-phosphate isomerase: pgi.
* 2-Deoxy-D-ribose 1-phosphate <=> 2-Deoxy-D-ribose 5-phosphate (R02749, EC 5.4.2.7). Catalysed by phosphopentomutase: deoB.
* 3-Oxoacyl-[acyl-carrier protein] <=> (3R)-3-Hydroxyacyl-[acyl-carrier protein]. (3R)-3-Hydroxyacyl-[acyl-carrier protein] + NADP+ <=> 3-Oxoacyl-[acyl-carrier protein] + NADPH + H+ (R02767, EC 1.1.1.100). Catalysed by 3-oxoacyl-[acyl-carrier protein] reductase: fabG.
* (3R)-3-Hydroxyacyl-[acyl-carrier protein] <=> trans-2,3-Dehydroacyl-[acyl-carrier protein]. (3R)-3-Hydroxyacyl-[acyl-carrier protein] <=> trans-2,3-Dehydroacyl-[acyl-carrier protein] + H2O (R10208, EC 4.2.1.59). Catalysed by 3-hydroxyacyl-[acyl-carrier-protein] dehydratase: fabZ.
* UDP-N-acetylmuramoyl-L-alanine <=> UDP-N-acetylmuramoyl-L-alanyl-D-glutamate. ATP + UDP-N-acetylmuramoyl-L-alanine + D-Glutamate <=> ADP + Orthophosphate + UDP-N-acetylmuramoyl-L-alanyl-D-glutamate (R02783, EC 6.3.2.9). Catalysed by UDP-N-acetylmuramoylalanine--D-glutamate ligase: murD (BAKON_219).
* UDPMurNAc(oyl-L-Ala-D-gamma-Glu-L-Lys-D-Ala-D-Ala) <=> MurAc(oyl-L-Ala-D-gamma-Glu-L-Lys-D-Ala-D-Ala)-diphospho-undecaprenol. UDPMurNAc(oyl-L-Ala-D-gamma-Glu-L-Lys-D-Ala-D-Ala) + di-trans,poly-cis-Undecaprenyl phosphate <=> UMP + MurAc(oyl-L-Ala-D-gamma-Glu-L-Lys-D-Ala-D-Ala)-diphospho-undecaprenol (R05629, EC 2.7.8.13). Catalysed by phospho-N-acetylmuramoyl-pentapeptide-transferase: mraY.
* MurAc(oyl-L-Ala-D-gamma-Glu-L-Lys-D-Ala-D-Ala)-diphospho-undecaprenol <=> Undecaprenyl-diphospho-N-acetylmuramoyl-(N-acetylglucosamine)-L-alanyl-gamma-D-glutamyl-L-lysyl-D-alanyl-D-alanine. MurAc(oyl-L-Ala-D-gamma-Glu-L-Lys-D-Ala-D-Ala)-diphospho-undecaprenol + UDP-N-acetyl-alpha-D-glucosamine <=> Undecaprenyl-diphospho-N-acetylmuramoyl-(N-acetylglucosamine)-L-alanyl-gamma-D-glutamyl-L-lysyl-D-alanyl-D-alanine + UDP (R05662, EC 2.4.1.227). Catalysed by UDP-N-acetylglucosamine--N-acetylmuramyl-(pentapeptide) pyrophosphoryl-undecaprenol N-acetylglucosamine transferase: murG.
* UDP-N-acetylmuramoyl-L-alanine <=> UDP-N-acetylmuramate. ATP + UDP-N-acetylmuramate + L-Alanine <=> ADP + Orthophosphate + UDP-N-acetylmuramoyl-L-alanine (R03193, EC 6.3.2.8). Catalysed by UDP-N-acetylmuramate--alanine ligase: murC (BAKON_216).
* Carbamate <=> Carbamoyl phosphate. ATP + Carbamate <=> ADP + Carbamoyl phosphate (R01395, EC 6.3.5.5). Catalysed by carbamoyl-phosphate synthase large subunit: carB; carbamoyl-phosphate synthase small subunit: carA.
* Glutaminyl-tRNA <=> L-Glutamine. ATP + L-Glutamine + tRNA(Gln) <=> AMP + Diphosphate + Glutaminyl-tRNA (R03652, EC 6.1.1.18). Catalysed by glutaminyl-tRNA synthetase: glnS (BAKON_418).
* Selenohomocysteine <=> L-Selenomethionine. Selenohomocysteine + 5-Methyltetrahydropteroyltri-L-glutamate <=> L-Selenomethionine + Tetrahydropteroyltri-L-glutamate (R09365, EC 2.1.1.14). Catalysed by 5-methyltetrahydropteroyltriglutamate--homocysteine methyltransferase: metE.
* L-Selenomethionine <=> Selenomethionyl-tRNA(Met). ATP + L-Selenomethionine + tRNA(Met) <=> AMP + Diphosphate + Selenomethionyl-tRNA(Met) (R04773, EC 6.1.1.10). Catalysed by methionyl-tRNA synthetase: metG (BAKON_108).
* (S)-2-Aminobutanoate <=> gamma-L-Glutamyl-L-2-aminobutyrate. ATP + L-Glutamate + (S)-2-Aminobutanoate <=> ADP + Orthophosphate + gamma-L-Glutamyl-L-2-aminobutyrate (R10993, EC 6.3.2.2). Catalysed by glutamate---cysteine ligase: gshA.
* gamma-L-Glutamyl-L-2-aminobutyrate <=> Ophthalmate. ATP + gamma-L-Glutamyl-L-2-aminobutyrate + Glycine <=> ADP + Orthophosphate + Ophthalmate (R10994, EC 6.3.2.3). Catalysed by glutathione synthase: gshB.
* Acyl-[acyl-carrier protein] + Malonyl-[acyl-carrier protein] <=> 3-Oxoacyl-[acyl-carrier protein] + CO2 + Acyl-carrier protein (R02768, EC 2.3.1.41). Catalysed by 3-oxoacyl-[acyl-carrier-protein] synthase I: fabB.

Other genes on the map:
* atpB (BAKON_002): F0F1 ATP synthase subunit A [K02108]
* atpF (BAKON_004): F0F1 ATP synthase subunit B [K02109]
* atpE (BAKON_003): F0F1 ATP synthase subunit C [K02110]
* atpA (BAKON_006): F0F1 ATP synthase subunit alpha [K02111; EC 7.1.2.2, 7.2.2.1]
* atpD (BAKON_008): F0F1 ATP synthase subunit beta [K02112; EC 7.1.2.2, 7.2.2.1]
* atpH (BAKON_005): F0F1 ATP synthase subunit delta [K02113]
* atpC (BAKON_009): F0F1 ATP synthase subunit epsilon [K02114]
* atpG (BAKON_007): F0F1 ATP synthase subunit gamma [K02115]
* cyoC (BAKON_473): cytochrome O ubiquinol oxidase subunit III [K02299]
* cyoD (BAKON_472): cytochrome O ubiquinol oxidase subunit IV [K02300]
* ftsI (BAKON_223): cell division protein FtsI [K03587; EC 3.4.16.4]
* mrcB (BAKON_201): penicillin-binding protein 1b [K05365; EC 2.4.99.28, 3.4.16.4]

The pathway described above: Metabolic pathways - Buchnera aphidicola Ak (Acyrthosiphon kondoi)
KEGG pathway bak01100

Modules complete in this genome:
* Cysteine biosynthesis, serine => cysteine (M00021)
* Shikimate pathway, phosphoenolpyruvate + erythrose-4P => chorismate (M00022)
* Tryptophan biosynthesis, chorismate => tryptophan (M00023)
* Histidine biosynthesis, PRPP => histidine (M00026)
* Ornithine biosynthesis, glutamate => ornithine (M00028)
* De novo pyrimidine biosynthesis, glutamine (+ PRPP) => UMP (M00051)
* NADH:quinone oxidoreductase, prokaryotes (M00144)
* Glycolysis, core module involving three-carbon compounds (M00002)
* Pentose phosphate pathway (Pentose phosphate cycle) (M00004)
* PRPP biosynthesis, ribose-5P => PRPP (M00005)
* Pentose phosphate pathway, oxidative phase, glucose-6P => ribulose-5P (M00006)
* Glutathione biosynthesis, glutamate => glutathione (M00118)
* Pentose phosphate pathway, non-oxidative phase, fructose-6P => ribose-5P (M00007)
* Lysine biosynthesis, succinyl-DAP pathway, aspartate => lysine (M00016)
* Threonine biosynthesis, aspartate => homoserine => threonine (M00018)
* Assimilatory sulfate reduction, sulfate => H2S (M00176)
* Cytochrome o ubiquinol oxidase (M00417)
* F-type ATPase, prokaryotes and chloroplasts (M00157)
* Phosphate acetyltransferase-acetate kinase pathway, acetyl-CoA => acetate (M00579)
* Leucine biosynthesis, 2-oxoisovalerate => 2-oxoisocaproate (M00432)
* Fatty acid biosynthesis, elongation (M00083)
* Pyruvate oxidation, pyruvate => acetyl-CoA (M00307)
* Arginine biosynthesis, ornithine => arginine (M00844)
* Lipoic acid biosynthesis, plants and bacteria, octanoyl-ACP => dihydrolipoyl-E2/H (M00881)
* UDP-GlcNAc biosynthesis, prokaryotes, Fru-6P => UDP-GlcNAc (M00909)

Related pathways:
* Glycolysis / Gluconeogenesis; Citrate cycle (TCA cycle); Pentose phosphate pathway; Fructose and mannose metabolism; Fatty acid biosynthesis; Oxidative phosphorylation; Arginine biosynthesis; Purine metabolism; Pyrimidine metabolism; Alanine, aspartate and glutamate metabolism; Glycine, serine and threonine metabolism; Monobactam biosynthesis; Cysteine and methionine metabolism; Valine, leucine and isoleucine degradation; Valine, leucine and isoleucine biosynthesis; Lysine biosynthesis; Lysine degradation; Arginine and proline metabolism; Histidine metabolism; Phenylalanine, tyrosine and tryptophan biosynthesis; Taurine and hypotaurine metabolism; Selenocompound metabolism; Cyanoamino acid metabolism; D-Amino acid metabolism; Glutathione metabolism; Starch and sucrose metabolism; Amino sugar and nucleotide sugar metabolism; Lipopolysaccharide biosynthesis; Exopolysaccharide biosynthesis; Peptidoglycan biosynthesis; Teichoic acid biosynthesis; Inositol phosphate metabolism; Pyruvate metabolism; Glyoxylate and dicarboxylate metabolism; Propanoate metabolism; C5-Branched dibasic acid metabolism; One carbon pool by folate; Methane metabolism; Carbon fixation by Calvin cycle; Other carbon fixation pathways; Thiamine metabolism; Riboflavin metabolism; Vitamin B6 metabolism; Nicotinate and nicotinamide metabolism; Pantothenate and CoA biosynthesis; Biotin metabolism; Lipoic acid metabolism; Folate biosynthesis; Porphyrin metabolism; Terpenoid backbone biosynthesis; Sulfur metabolism; Biosynthesis of various plant secondary metabolites
